Clostridium spiroforme DSM 1552 (cgj-tang/MAMBO_MCMC_run): Transport
Organism: Thomasclavelia spiroformis DSM 1552
47 reactions and 56 genes.
The model file names no subsystems; reactions are grouped by the subsystem or pathway that their identifiers have in BiGG, VMH, KEGG or MetaCyc, so a group may be only a fragment of its pathway.

reaction | equation | compartment | EC | gene rule | PMID
ACGApts: N-Acetyl-D-glucosamine transport via PEP:Pyr PTS | N-acetyl-D-glucosamine [extracellular] + Phosphoenolpyruvate [cytosol] -> N-acetyl-D-glucosamine 6-phosphate(2-) [cytosol] + pyruvate [cytosol] | several | 2.7.1.69 | (0000000.0.peg.1539 [g18] and 0000000.0.peg.1751 [g19] and 0000000.0.peg.367 [g20]) or (0000000.0.peg.1539 [g18] and 0000000.0.peg.314 [g21] and 0000000.0.peg.367 [g20]) | -
ARBTpts: arbutin transport via PEP:Pyr PTS | Arbutin [extracellular] + Phosphoenolpyruvate [cytosol] -> Arbutin 6-phosphate [cytosol] + pyruvate [cytosol] | several | - | (0000000.0.peg.1539 [g18] and 0000000.0.peg.1751 [g19] and 0000000.0.peg.366 [g82]) or (0000000.0.peg.1539 [g18] and 0000000.0.peg.314 [g21] and 0000000.0.peg.366 [g82]) | -
ARBabc: L-arabinose transport via ABC system | L-arabinose [extracellular] + ATP [cytosol] + H2O [cytosol] -> ADP [cytosol] + L-arabinose [cytosol] + H+ [cytosol] + phosphate [cytosol] | several | 3.6.3.17 | 0000000.0.peg.873 [g83] | -
ASNt2r: L-asparagine reversible transport via proton symport | L-asparagine [extracellular] + H+ [extracellular] <-> L-asparagine [cytosol] + H+ [cytosol] | several | - | - | -
ASPt2r: L-aspartate reversible transport via proton symport | L-aspartate(1-) [extracellular] + H+ [extracellular] <-> L-aspartate(1-) [cytosol] + H+ [cytosol] | several | - | - | -
CD2abc1: cadmium transport out via ABC system | ATP [cytosol] + Cadmium [cytosol] + H2O [cytosol] -> ADP [cytosol] + Cadmium [extracellular] + H+ [cytosol] + phosphate [cytosol] | several | 3.6.3.3, 3.6.3.46 | 0000000.0.peg.410 [g123] and 0000000.0.peg.414 [g124] | -
CRO4t3: chromate transport out via proton antiport | chromate [cytosol] + H+ [extracellular] <-> chromate [extracellular] + H+ [cytosol] | several | - | 0000000.0.peg.1689 [g140] | -
DALAt2r: D-alanine transport via proton symport | D-alanine [extracellular] + H+ [extracellular] <-> D-alanine [cytosol] + H+ [cytosol] | several | 2.7.1.107 | 0000000.0.peg.2251 [g72] | -
FE2abc: iron (II) transport via ABC system | ATP [cytosol] + Fe2+ [extracellular] + H2O [cytosol] -> ADP [cytosol] + Fe2+ [cytosol] + H+ [cytosol] + phosphate [cytosol] | several | - | 0000000.0.peg.1226 [g195] or 0000000.0.peg.568 [g196] | -
FE3abc: iron (III) transport via ABC system | ATP [cytosol] + Fe3+ [extracellular] + H2O [cytosol] -> ADP [cytosol] + Fe3+ [cytosol] + H+ [cytosol] + phosphate [cytosol] | several | 3.6.3.30 | - | -
FRUpts: D-fructose transport via PEP:Pyr PTS | D-Fructose [extracellular] + Phosphoenolpyruvate [cytosol] -> D-Fructose 1-phosphate [cytosol] + pyruvate [cytosol] | several | - | (0000000.0.peg.1539 [g18] and 0000000.0.peg.1751 [g19] and 0000000.0.peg.314 [g21] and 0000000.0.peg.854 [g201] and 0000000.0.peg.855 [g202] and 0000000.0.peg.856 [g203]) or (0000000.0.peg.1539 [g18] and 0000000.0.peg.1751 [g19] and 0000000.0.peg.417 [g204]) or (0000000.0.peg.1539 [g18] and 0000000.0.peg.314 [g21] and 0000000.0.peg.417 [g204]) or (0000000.0.peg.1539 [g18] and 0000000.0.peg.314 [g21] and 0000000.0.peg.854 [g201] and 0000000.0.peg.855 [g202] and 0000000.0.peg.856 [g203]) | -
GLCabc: D-glucose transport via ABC system | ATP [cytosol] + D-glucose [extracellular] + H2O [cytosol] -> ADP [cytosol] + D-glucose [cytosol] + H+ [cytosol] + phosphate [cytosol] | several | 3.6.3.17 | 0000000.0.peg.873 [g83] | -
GLCpts: D-glucose transport via PEP:Pyr PTS | D-glucose [extracellular] + Phosphoenolpyruvate [cytosol] -> D-Glucose 6-phosphate [cytosol] + pyruvate [cytosol] | several | - | (0000000.0.peg.1539 [g18] and 0000000.0.peg.1751 [g19] and 0000000.0.peg.2007 [g226]) or (0000000.0.peg.1539 [g18] and 0000000.0.peg.2007 [g226] and 0000000.0.peg.314 [g21]) or 0000000.0.peg.2007 [g226] | -
GLUt2r: L-glutamate transport via proton symport, reversible | L-glutamate(1-) [extracellular] + H+ [extracellular] <-> L-glutamate(1-) [cytosol] + H+ [cytosol] | several | - | - | -
GLYCYSabc: Gly-Cys ABC transporter | ATP [cytosol] + Gly-Cys [extracellular] + H2O [cytosol] -> ADP [cytosol] + Gly-Cys [cytosol] + H+ [cytosol] + phosphate [cytosol] | several | - | (0000000.0.peg.1984 [g64] and 0000000.0.peg.1985 [g65] and 0000000.0.peg.1988 [g66]) or (0000000.0.peg.390 [g67] and 0000000.0.peg.391 [g68] and 0000000.0.peg.392 [g69] and 0000000.0.peg.393 [g70]) | -
GLYTYRabc: Glycyl-L-tyrosine transport via ABC system | ATP [cytosol] + Glycyl-L-tyrosine [extracellular] + H2O [cytosol] -> ADP [cytosol] + Glycyl-L-tyrosine [cytosol] + H+ [cytosol] + phosphate [cytosol] | several | - | (0000000.0.peg.1984 [g64] and 0000000.0.peg.1985 [g65] and 0000000.0.peg.1988 [g66]) or (0000000.0.peg.390 [g67] and 0000000.0.peg.391 [g68] and 0000000.0.peg.392 [g69] and 0000000.0.peg.393 [g70]) | -
HISt2r: L-histidine reversible transport via proton symport | H+ [extracellular] + L-histidine [extracellular] <-> H+ [cytosol] + L-histidine [cytosol] | several | - | - | -
ILEabc: L-isoleucine transport via ABC system | ATP [cytosol] + H2O [cytosol] + L-isoleucine [extracellular] -> ADP [cytosol] + H+ [cytosol] + L-isoleucine [cytosol] + phosphate [cytosol] | several | - | 0000000.0.peg.1534 [g275] and 0000000.0.peg.1535 [g276] and 0000000.0.peg.1536 [g277] and 0000000.0.peg.1537 [g278] and 0000000.0.peg.1538 [g279] | -
ILEt2r: L-isoleucine reversible transport via proton symport | H+ [extracellular] + L-isoleucine [extracellular] <-> H+ [cytosol] + L-isoleucine [cytosol] | several | - | (0000000.0.peg.1145 [g280] and 0000000.0.peg.1147 [g281]) or 0000000.0.peg.1348 [g282] | -
LEUabc: L-leucine transport via ABC system | ATP [cytosol] + H2O [cytosol] + L-leucine [extracellular] -> ADP [cytosol] + H+ [cytosol] + L-leucine [cytosol] + phosphate [cytosol] | several | - | 0000000.0.peg.1534 [g275] and 0000000.0.peg.1535 [g276] and 0000000.0.peg.1536 [g277] and 0000000.0.peg.1537 [g278] and 0000000.0.peg.1538 [g279] | -
LEUt2r: L-leucine reversible transport via proton symport | H+ [extracellular] + L-leucine [extracellular] <-> H+ [cytosol] + L-leucine [cytosol] | several | - | (0000000.0.peg.1145 [g280] and 0000000.0.peg.1147 [g281]) or 0000000.0.peg.1348 [g282] | -
MALTabc: maltose transport via ABC system | ATP [cytosol] + H2O [cytosol] + Maltose [extracellular] -> ADP [cytosol] + H+ [cytosol] + Maltose [cytosol] + phosphate [cytosol] | several | 3.6.3.19 | 0000000.0.peg.873 [g83] | -
MANpts: D-mannose transport via PEP:Pyr PTS | D-Mannose [extracellular] + Phosphoenolpyruvate [cytosol] -> D-Mannose 6-phosphate [cytosol] + pyruvate [cytosol] | several | - | (0000000.0.peg.1539 [g18] and 0000000.0.peg.1751 [g19] and 0000000.0.peg.2009 [g306] and 0000000.0.peg.2010 [g307] and 0000000.0.peg.2011 [g308]) or (0000000.0.peg.1539 [g18] and 0000000.0.peg.1751 [g19] and 0000000.0.peg.719 [g309] and 0000000.0.peg.720 [g310]) or (0000000.0.peg.1539 [g18] and 0000000.0.peg.1751 [g19] and 0000000.0.peg.858 [g311] and 0000000.0.peg.859 [g312] and 0000000.0.peg.860 [g313]) or (0000000.0.peg.1539 [g18] and 0000000.0.peg.2010 [g307] and 0000000.0.peg.2011 [g308] and 0000000.0.peg.314 [g21]) or (0000000.0.peg.1539 [g18] and 0000000.0.peg.314 [g21] and 0000000.0.peg.719 [g309]) or (0000000.0.peg.1539 [g18] and 0000000.0.peg.314 [g21] and 0000000.0.peg.858 [g311] and 0000000.0.peg.859 [g312]) | -
METDabc: D-methionine transport via ABC system | ATP [cytosol] + H2O [cytosol] + D-Methionine [extracellular] -> ADP [cytosol] + H+ [cytosol] + D-Methionine [cytosol] + phosphate [cytosol] | several | - | 0000000.0.peg.1195 [g319] and 0000000.0.peg.1196 [g320] | -
METSOX1abc: L-methionine S-oxide transport via ABC system | ATP [cytosol] + H2O [cytosol] + L-Methionine Sulfoxide [extracellular] -> ADP [cytosol] + H+ [cytosol] + L-Methionine Sulfoxide [cytosol] + phosphate [cytosol] | several | - | 0000000.0.peg.1195 [g319] and 0000000.0.peg.1196 [g320] | -
METSOX2abc: L-methionine R-oxide transport via ABC system | ATP [cytosol] + H2O [cytosol] + L-methionine-R-sulfoxide [extracellular] -> ADP [cytosol] + H+ [cytosol] + L-methionine-R-sulfoxide [cytosol] + phosphate [cytosol] | several | - | 0000000.0.peg.1195 [g319] and 0000000.0.peg.1196 [g320] | -
METabc: L-methionine transport via ABC system | ATP [cytosol] + H2O [cytosol] + L-methionine [extracellular] -> ADP [cytosol] + H+ [cytosol] + L-methionine [cytosol] + phosphate [cytosol] | several | - | 0000000.0.peg.1195 [g319] and 0000000.0.peg.1196 [g320] | -
MG2abc: magnesium transport via ABC system | ATP [cytosol] + H2O [cytosol] + magnesium [extracellular] -> ADP [cytosol] + H+ [cytosol] + magnesium [cytosol] + phosphate [cytosol] | several | 3.6.3.2 | - | -
MNabc: manganese transport via ABC system | ATP [cytosol] + H2O [cytosol] + Mn2+ [extracellular] -> ADP [cytosol] + H+ [cytosol] + Mn2+ [cytosol] + phosphate [cytosol] | several | 3.6.3.35 | - | -
PHEt2r: L-phenylalanine reversible transport via proton symport | H+ [extracellular] + L-phenylalanine [extracellular] <-> H+ [cytosol] + L-phenylalanine [cytosol] | several | - | - | -
PIabc: phosphate transport via ABC system | ATP [cytosol] + H2O [cytosol] + phosphate [extracellular] -> ADP [cytosol] + H+ [cytosol] + 2 phosphate [cytosol] | several | 3.6.3.27 | 0000000.0.peg.743 [g379] and 0000000.0.peg.744 [g380] and 0000000.0.peg.745 [g381] and 0000000.0.peg.746 [g382] | -
PIt7: phosphate transport in/out via three Na+ symporter | 3 Sodium [extracellular] + phosphate [extracellular] <-> 3 Sodium [cytosol] + phosphate [cytosol] | several | - | 0000000.0.peg.1932 [g383] or 0000000.0.peg.2239 [g384] | -
PTRCabc: Putrescine-ABC transport | ATP [cytosol] + H2O [cytosol] + Putrescine [extracellular] -> ADP [cytosol] + H+ [cytosol] + phosphate [cytosol] + Putrescine [cytosol] | several | 3.6.3.31 | 0000000.0.peg.169 [g410] and 0000000.0.peg.170 [g411] and 0000000.0.peg.171 [g412] | -
SALCpts: salicin transport via PEP:Pyr PTS | Phosphoenolpyruvate [cytosol] + Salicin [extracellular] -> pyruvate [cytosol] + Salicin 6-phosphate [cytosol] | several | - | (0000000.0.peg.1539 [g18] and 0000000.0.peg.1751 [g19] and 0000000.0.peg.366 [g82]) or (0000000.0.peg.1539 [g18] and 0000000.0.peg.314 [g21] and 0000000.0.peg.366 [g82]) | -
SERt2r: L-serine reversible transport via proton symport | H+ [extracellular] + L-serine [extracellular] <-> H+ [cytosol] + L-serine [cytosol] | several | - | - | -
SO4t2: sulfate transport in via proton symport | H+ [extracellular] + sulfate [extracellular] <-> H+ [cytosol] + sulfate [cytosol] | several | - | 0000000.0.peg.1930 [g430] | -
SPMDabc: spermidine transport via ABC system | ATP [cytosol] + H2O [cytosol] + Spermidine [extracellular] -> ADP [cytosol] + H+ [cytosol] + phosphate [cytosol] + Spermidine [cytosol] | several | 3.6.3.31 | 0000000.0.peg.169 [g410] and 0000000.0.peg.170 [g411] and 0000000.0.peg.171 [g412] | -
THRt2r: L-threonine reversible transport via proton symport | H+ [extracellular] + L-threonine [extracellular] <-> H+ [cytosol] + L-threonine [cytosol] | several | - | - | -
TYRt2r: L-tyrosine reversible transport via proton symport | H+ [extracellular] + L-tyrosine [extracellular] <-> H+ [cytosol] + L-tyrosine [cytosol] | several | - | - | -
URAt2: uracil transport in via proton symport | H+ [extracellular] + uracil [extracellular] -> H+ [cytosol] + uracil [cytosol] | several | - | 0000000.0.peg.2270 [g475] | -
VALabc: L-valine transport via ABC system | ATP [cytosol] + H2O [cytosol] + L-valine [extracellular] -> ADP [cytosol] + H+ [cytosol] + phosphate [cytosol] + L-valine [cytosol] | several | - | 0000000.0.peg.1534 [g275] and 0000000.0.peg.1535 [g276] and 0000000.0.peg.1536 [g277] and 0000000.0.peg.1537 [g278] and 0000000.0.peg.1538 [g279] | -
VALt2r: L-valine reversible transport via proton symport | H+ [extracellular] + L-valine [extracellular] <-> H+ [cytosol] + L-valine [cytosol] | several | - | (0000000.0.peg.1145 [g280] and 0000000.0.peg.1147 [g281]) or 0000000.0.peg.1348 [g282] | -
XANt2: xanthine transport in via proton symport | H+ [extracellular] + Xanthine [extracellular] -> H+ [cytosol] + Xanthine [cytosol] | several | - | 0000000.0.peg.1709 [g477] | -
ZNabc: zinc transport via ABC system | ATP [cytosol] + H2O [cytosol] + Zinc [extracellular] -> ADP [cytosol] + H+ [cytosol] + phosphate [cytosol] + Zinc [cytosol] | several | 3.6.3.5 | - | -
r2137: Major Facilitator(MFS) TCDB:2.A.1.14.6 | Chloride [extracellular] <-> Chloride [cytosol] | several | - | 0000000.0.peg.291 [g590] | -
Cuabc: Copper transport via ABC system | ATP [cytosol] + Cu2+ [extracellular] + H2O [cytosol] -> ADP [cytosol] + Cu2+ [cytosol] + H+ [cytosol] + phosphate [cytosol] | several | 3.6.3.4 | (0000000.0.peg.410 [g123] and 0000000.0.peg.414 [g124]) or 0000000.0.peg.546 [g147] | -
Cut1: Copper export via ATPase | ATP [cytosol] + Cu2+ [cytosol] + H2O [cytosol] -> ADP [cytosol] + Cu2+ [extracellular] + H+ [cytosol] + phosphate [cytosol] | several | 3.6.3, 3.6.3.4 | (0000000.0.peg.410 [g123] and 0000000.0.peg.414 [g124]) or 0000000.0.peg.546 [g147] | -

Genes: 0000000.0.peg.1539, 0000000.0.peg.1751, 0000000.0.peg.367, 0000000.0.peg.314, 0000000.0.peg.366, 0000000.0.peg.873, 0000000.0.peg.410, 0000000.0.peg.414, 0000000.0.peg.1689, 0000000.0.peg.546, 0000000.0.peg.2251, 0000000.0.peg.1226, 0000000.0.peg.568, 0000000.0.peg.854, 0000000.0.peg.855, 0000000.0.peg.856, 0000000.0.peg.417, 0000000.0.peg.2007, 0000000.0.peg.1984, 0000000.0.peg.1985, 0000000.0.peg.1988, 0000000.0.peg.390, 0000000.0.peg.391, 0000000.0.peg.392, 0000000.0.peg.393, 0000000.0.peg.1534, 0000000.0.peg.1535, 0000000.0.peg.1536, 0000000.0.peg.1537, 0000000.0.peg.1538, 0000000.0.peg.1145, 0000000.0.peg.1147, 0000000.0.peg.1348, 0000000.0.peg.2009, 0000000.0.peg.2010, 0000000.0.peg.2011, 0000000.0.peg.719, 0000000.0.peg.720, 0000000.0.peg.858, 0000000.0.peg.859, 0000000.0.peg.860, 0000000.0.peg.1195, 0000000.0.peg.1196, 0000000.0.peg.743, 0000000.0.peg.744, 0000000.0.peg.745, 0000000.0.peg.746, 0000000.0.peg.1932, 0000000.0.peg.2239, 0000000.0.peg.169, 0000000.0.peg.170, 0000000.0.peg.171, 0000000.0.peg.1930, 0000000.0.peg.2270, 0000000.0.peg.1709, 0000000.0.peg.291